AGORA2 Salmonella enterica subsp enterica serovar Heidelberg str 41563: Lipopolysaccharide biosynthesis
Organism: Salmonella enterica subsp enterica serovar Heidelberg str 41563
30 reactions and 31 genes.

- D-Arabinose 5-phosphate + H2O + Phosphoenolpyruvate <-> 3-Deoxy-D-manno-octulosonate 8-phosphate + phosphate in the cytosol. 3-deoxy-D-manno-octulosonic-acid 8-phosphate synthease, reversible (EC 2.5.1.55), encoded by SEEH1563_RS26060.
- H2O + 3-Deoxy-D-manno-octulosonate 8-phosphate -> 3-Deoxy-D-manno-2-octulosonate + phosphate in the cytosol. 3-deoxy-manno-octulosonate-8-phosphatase (EC 3.1.3.45), encoded by SEEH1563_RS28855.
- CTP + 3-Deoxy-D-manno-2-octulosonate -> CMP-3-deoxy-D-manno-octulosonate + Diphosphate in the cytosol. 3-deoxy-manno-octulosonate cytidylyltransferase (EC 2.7.7.38), encoded by (SEEH1563_RS30185 or WP_000011576.1) or (SEEH1563_RS44345 or WP_000922422.1).
- CMP-3-deoxy-D-manno-octulosonate + KDO-lipid IV(A) <-> CMP + H+ + KDO(2)-lipid IV(A) in the cytosol. 3-deoxy-D-manno-octulosonic acid transferase (EC 2.4.99.13), no gene assigned.
- Dodecanoyl-ACP (n-C12:0ACP) + KDO(2)-lipid IV(A) -> acyl carrier protein + KDO(2)-lipid IV(A) with laurate in the cytosol. Endotoxin Synthesis (lauroyl transferase) (EC 2.3.1.-), encoded by SEEH1563_RS31235 or SEEH1563_RS25510 or WP_000163973.1 or SEEH1563_RS45770.
- KDO(2)-lipid IV(A) with laurate + Myristoyl-ACP (n-C14:0ACP) -> acyl carrier protein + KDO(2)-lipid (A) in the cytosol. Endotoxin Synthesis (myristoyl transferase) (EC 2.3.1.-), encoded by WP_000448401.1.
- ADP-L-glycero-D-manno-heptose + KDO(2)-lipid (A) -> ADP + H+ + heptosyl-kdo2-lipidA in the cytosol. heptosyltransferase I (LPS core synthesis) (EC 2.4.1.-), encoded by SEEH1563_RS40160.
- ADP-L-glycero-D-manno-heptose + heptosyl-kdo2-lipidA -> ADP + H+ + heptosyl-heptosyl-kdo2-lipidA in the cytosol. heptosyltransferase II (LPS core synthesis) (EC 2.4.1.-), encoded by SEEH1563_RS40155.
- ATP + heptosyl-heptosyl-kdo2-lipidA -> ADP + H+ + phospho-heptosyl-heptosyl-kdo2-lipidA in the cytosol. LPS heptose kinase I (LPS core synthesis) (EC 2.7.1.166), encoded by SEEH1563_RS40205.
- ADP-L-glycero-D-manno-heptose + phospho-heptosyl-heptosyl-kdo2-lipidA -> ADP + H+ + heptosyl-phospho-heptosyl-heptosyl-kdo2-lipidA in the cytosol. heptosyltransferase III (LPS core synthesis) (EC 2.4.1.-), encoded by SEEH1563_RS40215.
- ATP + heptosyl-phospho-heptosyl-heptosyl-kdo2-lipidA -> ADP + H+ + phospho-heptosyl-phospho-heptosyl-heptosyl-kdo2-lipidA in the cytosol. LPS heptose kinase II (LPS core synthesis) (EC 2.7.1.167), encoded by SEEH1563_RS40180.
- CMP-3-deoxy-D-manno-octulosonate + phospho-heptosyl-phospho-heptosyl-heptosyl-kdo2-lipidA -> CMP + H+ + kdo-phospho-heptosyl-phospho-heptosyl-heptosyl-kdo2-lipidA in the cytosol. 3-deoxy-D-manno-octulosonic acid transferase III (LPS core biosynthesis) (EC 2.4.99.12), encoded by SEEH1563_RS40175.
- dTDP-L-rhamnose + kdo-phospho-heptosyl-phospho-heptosyl-heptosyl-kdo2-lipidA -> dTDP + H+ + inner core oligosaccharide lipid A (E coli) in the cytosol. rhamnosyltransferase I (LPS core biosynthesis) (EC 2.4.1.-), no gene assigned.
- inner core oligosaccharide lipid A (E coli) + UDPglucose -> glucosyl-inner core oligosaccharide lipid A + H+ + UDP in the cytosol. glucosyltransferase I (LPS core synthesis) (EC 2.4.1.-), encoded by SEEH1563_RS40210.
- glucosyl-inner core oligosaccharide lipid A + UDPglucose -> galactosyl-glucosyl-inner core oligosaccharide lipid A + H+ + UDP in the cytosol. galactosyltransferase I (LPS core synthesis) (EC 2.4.1.-), encoded by SEEH1563_RS40195.
- galactosyl-glucosyl-inner core oligosaccharide lipid A + UDPglucose -> glucosyl-galactosyl-glucosyl-inner core oligosaccharide lipid A + H+ + UDP in the cytosol. glucosyltransferase II (LPS core synthesis) (EC 2.4.1.-), no gene assigned.
- glucosyl-galactosyl-glucosyl-inner core oligosaccharide lipid A + UDPglucose -> glucosyl-glucosyl-galactosyl-glucosyl-inner core oligosaccharide lipid A + H+ + UDP in the cytosol. glucosyltransferase III (LPS core synthesis) (EC 2.4.1.-), no gene assigned.
- ADP-L-glycero-D-manno-heptose + glucosyl-glucosyl-galactosyl-glucosyl-inner core oligosaccharide lipid A -> ADP + core oligosaccharide lipid A + H+ in the cytosol. heptosyltransferase IV (LPS core synthesis) (EC 2.4.1.56), encoded by SEEH1563_RS40170.
- CMP-3-deoxy-D-manno-octulosonate + 2,3,23-Tetrakis(beta-hydroxymyristoyl)-D-glucosaminyl-1,6-beta-D-glucosamine 1,4-bisphosphate -> CMP + H+ + KDO-lipid IV(A) in the cytosol. 3-deoxy-D-manno-octulosonic acid transferase (EC 2.4.99.12), no gene assigned.
- Sedoheptulose 7-phosphate <-> D-Glycero-D-manno-heptose 7-phosphate in the cytosol. sedoheptulose 7-phosphate isomerase (reversible) (EC 5.3.1.-), no gene assigned.
- ATP + D-Glycero-D-manno-heptose 7-phosphate -> ADP + D-Glycero-D-manno-heptose 1,7-bisphosphate + H+ in the cytosol. D-glycero-D-manno-heptose 7-phosphate kinase (EC 2.7.1.167, 2.7.7.70), no gene assigned.
- D-Glycero-D-manno-heptose 1,7-bisphosphate + H2O -> D-Glycero-D-manno-heptose 1-phosphate + phosphate in the cytosol. D-glycero-D-manno-heptose 1,7-bisphosphate phosphatase (EC 3.1.3.82, 3.1.3.83), encoded by SEEH1563_RS44215.
- ATP + D-Glycero-D-manno-heptose 1-phosphate + H+ -> ADP-D-glycero-D-manno-heptose + Diphosphate in the cytosol. D-glycero-D-manno-hepose 1-phosphate adenyltransferase (EC 2.7.1.167, 2.7.7.70), no gene assigned.
- ADP-D-glycero-D-manno-heptose -> ADP-L-glycero-D-manno-heptose in the cytosol. ADP-D-glycero-D-manno-heptose epimerase (EC 5.1.3.20), encoded by SEEH1563_RS40150.
- dTDP-4-dehydro-6-deoxy-L-mannose(2-) + H+ + NADPH <-> dTDP-L-rhamnose + NADP+ in the cytosol. dTDP-4-dehydrorhamnose reductase, reversible (EC 1.1.1.133), encoded by SEEH1563_RS41885 or SEEH1563_RS41885.
- H2O + UDP-3-O-(3-hydroxytetradecanoyl)-N-acetylglucosamine -> Acetate + UDP-3-O-(3-hydroxytetradecanoyl)-D-glucosamine in the cytosol. UDP-3-O-acetylglucosamine deacetylase (EC 3.5.1.108), encoded by SEEH1563_RS44850 or WP_000595487.1.
- (R)-3-Hydroxytetradecanoyl-[acyl-carrier protein] + UDP-3-O-(3-hydroxytetradecanoyl)-D-glucosamine -> acyl carrier protein + H+ + UDP-2,3-bis(3-hydroxytetradecanoyl)glucosamine in the cytosol. UDP-3-O-(3-hydroxymyristoyl)glucosamine acyltransferase (EC 2.3.1.191), encoded by SEEH1563_RS44325.
- 2,3-Bis(3-hydroxytetradecanoyl)-beta-D-glucosaminyl 1-phosphate + UDP-2,3-bis(3-hydroxytetradecanoyl)glucosamine -> H+ + Lipid A Disaccharide + UDP in the cytosol. Lipid A disaccaride synthase (EC 2.4.1.182), encoded by WP_000741216.1 or SEEH1563_RS44310.
- ATP + Lipid A Disaccharide -> ADP + H+ + 2,3,23-Tetrakis(beta-hydroxymyristoyl)-D-glucosaminyl-1,6-beta-D-glucosamine 1,4-bisphosphate in the cytosol. Tetraacyldisaccharide 4kinase (EC 2.7.1.130), encoded by WP_000561682.1 or SEEH1563_RS30200.
- H2O + UDP-2,3-bis(3-hydroxytetradecanoyl)glucosamine -> 2 H+ + 2,3-Bis(3-hydroxytetradecanoyl)-beta-D-glucosaminyl 1-phosphate + UMP in the cytosol. UDP-sugar hydrolase (EC 3.6.1.45), encoded by SEEH1563_RS34630.